One subsystem of BiGGr 562_61490, a genome-scale metabolic model of Escherichia coli (genome 562.61490): 54 reactions and 36 genes.
The model file names no subsystems; reactions are grouped by the subsystem or pathway that their identifiers have in BiGG, VMH, KEGG or MetaCyc, so a group may be only a fragment of its pathway.

1. phosphoglucosamine mutase, EC 5.4.2.10
   alpha-D-glucosamine 1-phosphate(1-) <=> alpha-D-glucosamine 6-phosphate(1-)  (cytosol)
   Genes: OHNDLNHM_00201

2. glutamate racemase, EC 5.1.1.3
   D-glutamate(1-) <=> L-glutamate(1-)  (cytosol)
   Genes: OHNDLNHM_00100

3. glucosamine-1-phosphate N-acetyltransferase, EC 2.3.1.157, 2.3.1.4
   acetyl-CoA(4-) + alpha-D-glucosamine 1-phosphate(1-) => N-acetyl-alpha-D-glucosamine 1-phosphate(2-) + coenzyme A(4-) + hydron  (cytosol)
   Genes: OHNDLNHM_04596

4. UDP-N-acetylglucosamine diphosphorylase, EC 2.7.7.23
   N-acetyl-alpha-D-glucosamine 1-phosphate(2-) + hydron + UTP(4-) => diphosphate(3-) + UDP-N-acetyl-alpha-D-glucosamine(2-)  (cytosol)
   Genes: OHNDLNHM_04596

5. UDP-N-acetylglucosamine 2-epimerase, EC 5.1.3.14
   UDP-N-acetyl-alpha-D-glucosamine(2-) <=> UDP-N-acetyl-alpha-D-mannosamine(2-)  (cytosol)
   Genes: OHNDLNHM_04647

6. UDP-N-acetyl-D-mannosamine oxidoreductase, EC 1.1.1.336
   H2O + 2 NAD(1-) + UDP-N-acetyl-alpha-D-mannosamine(2-) => 3 hydron + 2 NADH(2-) + UDP-N-acetyl-alpha-D-mannosaminouronate(3-)  (cytosol)
   Genes: OHNDLNHM_04648

7. GDP-4-oxo-L-fucose reductase, EC 1.1.1.271
   GDP-4-dehydro-6-deoxy-alpha-D-mannose(2-) + hydron + NADPH(4-) => GDP-beta-L-fucose(2-) + NADP(3-)  (cytosol)
   Genes: OHNDLNHM_01370

8. glucose-1-phosphate thymidylyltransferase, EC 2.7.7.24
   dTTP(4-) + D-glucopyranose 1-phosphate(2-) + hydron => dTDP-alpha-D-glucose(2-) + diphosphate(3-)  (cytosol)
   Genes: OHNDLNHM_04650

9. dTDPglucose 4,6-dehydratase, EC 4.2.1.46
   dTDP-alpha-D-glucose(2-) => dTDP-4-dehydro-6-deoxy-alpha-D-glucose(2-) + H2O  (cytosol)
   Genes: OHNDLNHM_04649

10. dTDP-4-dehydrorhamnose 3,5-epimerase, EC 5.1.3.13
   dTDP-4-dehydro-6-deoxy-alpha-D-glucose(2-) => dTDP-4-dehydro-beta-L-rhamnose(2-)  (cytosol)
   Genes: GAP

11. dTDP-4-dehydrorhamnose reductase, EC 1.1.1.133
   dTDP-4-dehydro-beta-L-rhamnose(2-) + hydron + NADPH(4-) => dTDP-6-deoxy-beta-L-mannose(2-) + NADP(3-)  (cytosol)
   Genes: GAP

12. UDP-N-acetylenolpyruvoylglucosamine reductase, EC 1.3.1.98
   hydron + NADPH(4-) + UDP-N-acetyl-3-O-(1-carboxylatovinyl)-alpha-D-glucosamine(3-) => NADP(3-) + UDP-N-acetyl-alpha-D-muramate(3-)  (cytosol)
   Genes: OHNDLNHM_04068

13. UDP-N-acetylmuramoyl-L-alanine synthetase, EC 6.3.2.8
   L-alanine + ATP(4-) + UDP-N-acetyl-alpha-D-muramate(3-) => ADP(3-) + hydron + phosphate + UDP-N-acetylmuramoyl-L-alaninate(3-)  (cytosol)
   Genes: OHNDLNHM_03431

14. D-alanine-D-alanine ligase (reversible), EC 6.3.2.4
   2 D-alanine + ATP(4-) <=> ADP(3-) + D-alanyl-D-alanine zwitterion + hydron + phosphate  (cytosol)
   Genes: OHNDLNHM_03112 or OHNDLNHM_03430

15. UDP-N-acetylmuramoyl-L-alanyl-D-glutamyl-meso-2,6-diaminopimeloyl-D-alanyl-D-alanine synthetase, EC 6.3.2.10
   D-alanyl-D-alanine zwitterion + ATP(4-) + UDP-N-acetyl-alpha-D-muramoyl-L-alanyl-D-gamma-glutamyl-meso-2,6-diaminoheptanedioate(4-) => ADP(3-) + hydron + phosphate + UDP-N-acetylmuramoyl-L-alanyl-gamma-D-glutamyl-meso-2,6-diaminopimeloyl-D-alanyl-D-alaninate(4-)  (cytosol)
   Genes: OHNDLNHM_03436

16. UTP-glucose-1-phosphate uridylyltransferase (irreversible), EC 2.7.7.64, 2.7.7.9
   D-glucopyranose 1-phosphate(2-) + hydron + UTP(4-) => diphosphate(3-) + UDP-alpha-D-glucose(2-)  (cytosol)
   Genes: OHNDLNHM_02202

17. UDPglucose 6-dehydrogenase, EC 1.1.1.22
   H2O + 2 NAD(1-) + UDP-alpha-D-glucose(2-) => 3 hydron + 2 NADH(2-) + UDP-alpha-D-glucuronate(3-)  (cytosol)
   Genes: OHNDLNHM_01378

18. mannose-1-phosphate guanylyltransferase (GDP), EC 2.7.7.22
   GDP(3-) + hydron + alpha-D-mannose 1-phosphate(2-) => GDP-alpha-D-mannose(2-) + phosphate  (cytosol)
   Genes: OHNDLNHM_01373

19. GDP-mannose mannosyl hydrolase
   GDP-alpha-D-mannose(2-) + H2O => GDP(3-) + hydron + D-mannopyranose  (cytosol)
   Genes: OHNDLNHM_01371

20. GDP-mannose phyrophosphatase, EC 3.6.1.-, 3.6.1.21
   GDP-alpha-D-mannose(2-) + H2O => guanosine 5'-monophosphate(2-) + 2 hydron + alpha-D-mannose 1-phosphate(2-)  (cytosol)
   Genes: OHNDLNHM_00990

21. undecaprenyl-phosphate glucose phosphotransferase
   ditrans,polycis-undecaprenyl phosphate(2-) + UDP-alpha-D-glucose(2-) <=> alpha-D-glucosyl ditrans,polycis-undecaprenyl diphosphate(2-) + uridine 5'-monophosphate(2-)  (cytosol)
   Genes: GAP

22. phospho-N-acetylmuramoyl-pentapeptide-transferase (meso-2,6-diaminopimelate), EC 2.7.8.13
   ditrans,polycis-undecaprenyl phosphate(2-) + UDP-N-acetylmuramoyl-L-alanyl-gamma-D-glutamyl-meso-2,6-diaminopimeloyl-D-alanyl-D-alaninate(4-) => undecaprenyldiphospho-N-acetylmuramoyl-L-alanyl-D-gamma-glutamyl-meso-2,6-diaminopimeloyl-D-alanyl-D-alanine(4-) + uridine 5'-monophosphate(2-)  (cytosol)
   Genes: OHNDLNHM_03435

23. UDP-N-acetylglucosamine-N-acetylmuramyl-(pentapeptide)pyrophosphoryl-undecaprenol N-acetylglucosamine transferase, EC 2.4.1.227
   UDP-N-acetyl-alpha-D-glucosamine(2-) + undecaprenyldiphospho-N-acetylmuramoyl-L-alanyl-D-gamma-glutamyl-meso-2,6-diaminopimeloyl-D-alanyl-D-alanine(4-) => hydron + undecaprenyldiphospho-N-acetyl-(N-acetylglucosaminyl)muramoyl-L-alanyl-D-gamma-glutamyl-meso-2,6-diaminopimeloyl-D-alanyl-D-alanine(4-) + UDP(3-)  (cytosol)
   Genes: OHNDLNHM_03432

24. UDP-N-acetylmuramoyl-L-alanyl-D-glutamate synthetase, EC 6.3.2.9
   ATP(4-) + D-glutamate(1-) + UDP-N-acetylmuramoyl-L-alaninate(3-) => ADP(3-) + hydron + phosphate + UDP-N-acetyl-alpha-D-muramoyl-L-alanyl-D-glutamate(4-)  (cytosol)
   Genes: OHNDLNHM_03434

25. UDP-N-acetylmuramoyl-L-alanyl-D-glutamyl-meso-2,6-diaminopimelate synthetase, EC 6.3.2.13
   meso-2,6-diaminopimelic acid dizwitterion + ATP(4-) + UDP-N-acetyl-alpha-D-muramoyl-L-alanyl-D-glutamate(4-) => ADP(3-) + hydron + phosphate + UDP-N-acetyl-alpha-D-muramoyl-L-alanyl-D-gamma-glutamyl-meso-2,6-diaminoheptanedioate(4-)  (cytosol)
   Genes: OHNDLNHM_03437

26. UDP-N-acetyl-D-mannosaminuronic acid transferase, EC 2.4.1.180
   UDP-N-acetyl-alpha-D-mannosaminouronate(3-) + N-acetyl-alpha-D-glucosaminyl-1-diphospho-ditrans,polycis-undecaprenol(2-) => hydron + UDP(3-) + beta-D-ManNAcA-(1->4)-alpha-D-GlcNAc-1-diphospho-ditrans,polycis-undecaprenol(3-)  (cytosol)
   Genes: OHNDLNHM_04656

27. UDP-N-acetylglucosamine:undecaprenylphosphate N-acetylglucosamine -1-phosphate transferase
   UDP-N-acetyl-alpha-D-glucosamine(2-) + ditrans,polycis-undecaprenyl phosphate(2-) => uridine 5'-monophosphate(2-) + N-acetyl-alpha-D-glucosaminyl-1-diphospho-ditrans,polycis-undecaprenol(2-)  (cytosol)
   Genes: OHNDLNHM_04645

28. fatty-acid-CoA ligase (hexadecanoate transport via vectoral Co-A coupling)
   ATP(4-) [cytosol] + coenzyme A(4-) [cytosol] + hydron [periplasm] + hexadecanoate [periplasm] => adenosine 5'-monophosphate(2-) [cytosol] + hydron [cytosol] + palmitoyl-CoA(4-) [cytosol] + diphosphate(3-) [cytosol]
   Genes: OHNDLNHM_01833 or OHNDLNHM_01692

29. fatty-acid-CoA thioesterase (hexadecanoate), EC 3.1.2.2, 3.1.2.22
   H2O + palmitoyl-CoA(4-) => coenzyme A(4-) + hydron + hexadecanoate  (cytosol)
   Genes: OHNDLNHM_03040

30. fatty-acid-CoA ligase (octadecanoate transport via vectoral Co-A coupling)
   ATP(4-) [cytosol] + coenzyme A(4-) [cytosol] + hydron [periplasm] + octadecanoate [periplasm] => adenosine 5'-monophosphate(2-) [cytosol] + hydron [cytosol] + diphosphate(3-) [cytosol] + stearoyl-CoA(4-) [cytosol]
   Genes: OHNDLNHM_01833 or OHNDLNHM_01692

31. fatty-acid-CoA thioesterase (octadecanoate), EC 3.1.2.2
   H2O + stearoyl-CoA(4-) => coenzyme A(4-) + hydron + octadecanoate  (cytosol)
   Genes: OHNDLNHM_03040

32. fatty-acid-CoA ligase (octanoate transport via vectoral Co-A coupling)
   ATP(4-) [cytosol] + coenzyme A(4-) [cytosol] + hydron [periplasm] + octanoate [periplasm] => adenosine 5'-monophosphate(2-) [cytosol] + hydron [cytosol] + octanoyl-CoA(4-) [cytosol] + diphosphate(3-) [cytosol]
   Genes: OHNDLNHM_01692 or OHNDLNHM_01833

33. fatty-acid-CoA thioesterase (octanoate)
   H2O + octanoyl-CoA(4-) => coenzyme A(4-) + hydron + octanoate  (cytosol)
   Genes: OHNDLNHM_03040

34. fatty-acid-CoA ligase (hexanoate transport via vectoral Co-A coupling)
   ATP(4-) [cytosol] + coenzyme A(4-) [cytosol] + hydron [periplasm] + hexanoate [periplasm] => adenosine 5'-monophosphate(2-) [cytosol] + hydron [cytosol] + hexanoyl-CoA(4-) [cytosol] + diphosphate(3-) [cytosol]
   Genes: OHNDLNHM_01692 or OHNDLNHM_01833

35. fatty-acid-CoA thioesterase (hexanoate)
   H2O + hexanoyl-CoA(4-) => coenzyme A(4-) + hydron + hexanoate  (cytosol)
   Genes: OHNDLNHM_03040

36. fatty-acid-CoA ligase (decanoate transport via vectoral Co-A coupling)
   ATP(4-) [cytosol] + coenzyme A(4-) [cytosol] + decanoate [periplasm] + hydron [periplasm] => adenosine 5'-monophosphate(2-) [cytosol] + decanoyl-CoA(4-) [cytosol] + hydron [cytosol] + diphosphate(3-) [cytosol]
   Genes: OHNDLNHM_01692 or OHNDLNHM_01833

37. fatty-acid-CoA thioesterase (decanoate), EC 3.1.2.2
   decanoyl-CoA(4-) + H2O => coenzyme A(4-) + decanoate + hydron  (cytosol)
   Genes: OHNDLNHM_03040

38. fatty-acid-CoA ligase (dodecanoate transport via vectoral Co-A coupling)
   ATP(4-) [cytosol] + coenzyme A(4-) [cytosol] + dodecanoate [periplasm] + hydron [periplasm] => adenosine 5'-monophosphate(2-) [cytosol] + lauroyl-CoA(4-) [cytosol] + hydron [cytosol] + diphosphate(3-) [cytosol]
   Genes: OHNDLNHM_01833 or OHNDLNHM_01692

39. fatty-acid-CoA thioesterase (dodecanoate), EC 3.1.2.2
   lauroyl-CoA(4-) + H2O => coenzyme A(4-) + dodecanoate + hydron  (cytosol)
   Genes: OHNDLNHM_03040

40. fatty-acid-CoA ligase (tetradecanoate transport via vectoral Co-A coupling)
   ATP(4-) [cytosol] + coenzyme A(4-) [cytosol] + hydron [periplasm] + tetradecanoate [periplasm] => adenosine 5'-monophosphate(2-) [cytosol] + hydron [cytosol] + diphosphate(3-) [cytosol] + myristoyl-CoA(4-) [cytosol]
   Genes: OHNDLNHM_01833 or OHNDLNHM_01692

41. fatty-acid-CoA thioesterase (tetradecanoate), EC 3.1.2.2
   H2O + myristoyl-CoA(4-) => coenzyme A(4-) + hydron + tetradecanoate  (cytosol)
   Genes: OHNDLNHM_03040

42. fatty-acid-CoA ligase (octadecenoate transport via vectoral Co-A coupling)
   ATP(4-) [cytosol] + coenzyme A(4-) [cytosol] + hydron [periplasm] + oleate [periplasm] => adenosine 5'-monophosphate(2-) [cytosol] + hydron [cytosol] + oleoyl-CoA(4-) [cytosol] + diphosphate(3-) [cytosol]
   Genes: OHNDLNHM_01692 or OHNDLNHM_01833

43. fatty-acid-CoA thioesterase (octadecenoate)
   H2O + oleoyl-CoA(4-) => coenzyme A(4-) + hydron + oleate  (cytosol)
   Genes: OHNDLNHM_03040

44. fatty-acid-CoA ligase (tetradecenoate transport via vectoral Co-A coupling)
   ATP(4-) [cytosol] + coenzyme A(4-) [cytosol] + hydron [periplasm] + myristoleate [periplasm] => adenosine 5'-monophosphate(2-) [cytosol] + hydron [cytosol] + diphosphate(3-) [cytosol] + (9Z)-myristoleoyl-CoA(4-) [cytosol]
   Genes: OHNDLNHM_01833 or OHNDLNHM_01692

45. fatty-acid-CoA thioesterase (tetradecenoate)
   H2O + (9Z)-myristoleoyl-CoA(4-) => coenzyme A(4-) + hydron + myristoleate  (cytosol)
   Genes: OHNDLNHM_03040

46. fatty-acid-CoA ligase (hexadecenoate transport via vectoral Co-A coupling)
   ATP(4-) [cytosol] + coenzyme A(4-) [cytosol] + hydron [periplasm] + palmitoleate [periplasm] => adenosine 5'-monophosphate(2-) [cytosol] + hydron [cytosol] + palmitoleoyl-CoA(4-) [cytosol] + diphosphate(3-) [cytosol]
   Genes: OHNDLNHM_01692 or OHNDLNHM_01833

47. fatty-acid-CoA thioesterase (hexadecenoate)
   H2O + palmitoleoyl-CoA(4-) => coenzyme A(4-) + hydron + palmitoleate  (cytosol)
   Genes: OHNDLNHM_03040

48. glutamine-fructose-6-phosphate transaminase, EC 2.6.1.16
   beta-D-fructofuranose 6-phosphate(2-) + L-glutamine => alpha-D-glucosamine 6-phosphate(1-) + L-glutamate(1-)  (cytosol)
   Genes: OHNDLNHM_04595

49. Ethanolamine ammonia-lyase, EC 4.3.1.7
   ethanolaminium(1+) => acetaldehyde + ammonium  (cytosol)
   Genes: OHNDLNHM_01007 and OHNDLNHM_01008

50. myo-inositol 1-phosphatase, EC 3.1.3.25
   H2O + 1D-myo-inositol 1-phosphate(2-) => myo-inositol + phosphate  (cytosol)
   Genes: OHNDLNHM_00930

51. undecaprenyl-diphosphatase
   H2O + ditrans,polycis-undecaprenyl diphosphate(3-) => hydron + phosphate + ditrans,polycis-undecaprenyl phosphate(2-)  (cytosol)
   Genes: OHNDLNHM_02690 or OHNDLNHM_02161 or OHNDLNHM_00316

52. undecaprenyl-diphosphatase (periplasm)
   H2O + ditrans,polycis-undecaprenyl diphosphate(3-) => hydron + phosphate + ditrans,polycis-undecaprenyl phosphate(2-)  (periplasm)
   Genes: OHNDLNHM_02161 or OHNDLNHM_00316 or OHNDLNHM_02690

53. 5-keto-4-deoxyuronate isomerase
   5-dehydro-4-deoxy-D-glucuronate => 3-deoxy-D-glycero-hexo-2,5-diulosonate  (cytosol)
   Genes: OHNDLNHM_00622

54. UDPgalactopyranose mutase, EC 5.4.99.9
   UDP-alpha-D-galactose(2-) => UDP-alpha-D-galactofuranose(2-)  (cytosol)
   Genes: GAP

Subsystem: Cell Envelope Biosynthesis